Model Exported from COBRA Toolbox (emilpaulitz/PCM): 2-Oxocarboxylic acid metabolism
Organism: an organism or community that the file does not name
51 reactions and 76 genes.

1. ATP:L-aspartate 4-phosphotransferase, EC 2.7.2.4
   Adenosine 5-triphosphate + Aspartate => Adenosine 5-diphosphate + Aspartyl-4-phosphate  (chloroplast)
   Genes: LOC103696968 or LOC103707814 or LOC103715905 or lcl_NC_052392.1_prot_XP_017700393.2_1116 or lcl_NC_052400.1_prot_XP_008776937.1_586

2. ATP:N-acetyl-L-glutamate 5-phosphotransferase, EC 2.7.2.8
   Adenosine 5-triphosphate + H+, proton + N-Acetyl-L-glutamate <=> Adenosine 5-diphosphate + N-Acetyl-L-glutamate 5-phosphate  (chloroplast)
   Genes: LOC103703976 or LOC103708398

3. N-acetyl-L-glutamate-5-semialdehyde:NADP+ 5-oxidoreductase (phosphrylating), EC 1.2.1.38
   NADP+ + Orthophosphate + H+, proton + N-Acetyl-L-glutamate 5-semialdehyde <=> NADPH + N-Acetyl-L-glutamate 5-phosphate  (chloroplast)

4. L-Aspartate-4-semialdehyde:NADP+ oxidoreductase (phosphorylating), EC 1.2.1.11
   NADP+ + Orthophosphate + Aspartate 4-semialdehyde <=> NADPH + H+, proton + Aspartyl-4-phosphate  (chloroplast)
   Genes: LOC103723747 or LOC120113233

5. pyruvate:pyruvate acetaldehydetransferase (decarboxylating);, EC 2.2.1.6
   2 Pyruvate + H+, proton => CO2, carbon dioxide + 2-Acetolactate  (chloroplast)
   Genes: LOC103713706

6. (S)-2-Acetolactate pyruvate-lyase (carboxylating), EC 2.2.1.6
   ThPP, Thiamine pyrophosphate + 2-Acetolactate <=> Pyruvate + 2-(alpha-Hydroxyethyl)thiamine diphosphate  (chloroplast)
   Genes: LOC103713706

7. L-alanine:2-oxoglutarate aminotransferase, EC 2.6.1.2
   alpha-Ketoglutarate, 2-Oxoglutarate + L-Alanine <=> Pyruvate + Glutamate  (chloroplast)
   Genes: lcl_NC_052395.1_prot_XP_026660476.2_2161 or lcl_NC_052395.1_prot_XP_038982024.1_2162 or lcl_NC_052397.1_prot_XP_008783332.2_571 or lcl_NC_052406.1_prot_XP_026663405.2_857

8. pyruvate:2-oxobutanoate acetaldehydetransferase (decarboxylating), EC 2.2.1.6
   Pyruvate + 2 H+, proton + 2-Oxobutanoate => CO2, carbon dioxide + (S)-2-Aceto-2-hydroxybutanoate  (chloroplast)
   Genes: LOC103713706

9. (S)-2-Aceto-2-hydroxybutanoate:NADP+ oxidoreductase (isomerizing), EC 1.1.1.86
   (S)-2-Aceto-2-hydroxybutanoate <=> (R)-3-Hydroxy-3-methyl-2-oxopentanoate  (chloroplast)
   Genes: LOC103704393 or lcl_NC_052400.1_prot_XP_008785919.2_1717

10. (R)-2,3-Dihydroxy-3-methylpentanoate:NADP+ oxidoreductase (isomerizing), EC 1.1.1.86
   NADP+ + (R)-2,3-Dihydroxy-3-methylpentanoate <=> NADPH + H+, proton + (R)-3-Hydroxy-3-methyl-2-oxopentanoate  (chloroplast)
   Genes: LOC103704393 or lcl_NC_052400.1_prot_XP_008785919.2_1717

11. oxalosuccinate carboxy-lyase (2-oxoglutarate-forming), EC 1.1.1.42
   Oxalosuccinate <=> CO2, carbon dioxide + alpha-Ketoglutarate, 2-Oxoglutarate + 2 H+, proton  (chloroplast)
   Genes: LOC103723130 or lcl_NC_052395.1_prot_XP_008798438.2_272 or lcl_NC_052399.1_prot_XP_026658762.1_1887 or lcl_NC_052406.1_prot_XP_008812172.2_1224

12. Isocitrate:NADP+ oxidoreductase (decarboxylating), EC 1.1.1.42
   NADP+ + Isocitrate <=> NADPH + CO2, carbon dioxide + alpha-Ketoglutarate, 2-Oxoglutarate  (chloroplast)
   Genes: LOC103723130 or lcl_NC_052395.1_prot_XP_008798438.2_272 or lcl_NC_052399.1_prot_XP_026658762.1_1887 or lcl_NC_052406.1_prot_XP_008812172.2_1224

13. L-Aspartate:2-oxoglutarate aminotransferase, EC 2.6.1.1
   alpha-Ketoglutarate, 2-Oxoglutarate + Aspartate <=> Glutamate + Oxaloacetate  (chloroplast)
   Genes: LOC103703656 or LOC120112852 or lcl_NC_052392.1_prot_XP_008784801.2_1236

14. L-Phenylalanine:2-oxoglutarate aminotransferase, EC 2.6.1.1, 2.6.1.9
   alpha-Ketoglutarate, 2-Oxoglutarate + Phenylalanine <=> Glutamate + Phenylpyruvate  (chloroplast)
   Genes: LOC103703656 or LOC103705847 or LOC120112852 or lcl_NC_052392.1_prot_XP_008784801.2_1236

15. L-Leucine:2-oxoglutarate aminotransferase, EC 2.6.1.42
   alpha-Ketoglutarate, 2-Oxoglutarate + L-Leucine <=> Glutamate + 4-Methyl-2-oxopentanoate  (chloroplast)
   Genes: LOC103707528

16. L-Valine:2-oxoglutarate aminotransferase, EC 2.6.1.42
   alpha-Ketoglutarate, 2-Oxoglutarate + L-Valine <=> Glutamate + 3-Methyl-2-oxobutanoate  (chloroplast)
   Genes: LOC103707528

17. L-Isoleucine:2-oxoglutarate aminotransferase, EC 2.6.1.42
   alpha-Ketoglutarate, 2-Oxoglutarate + H+, proton + L-Isoleucine <=> Glutamate + (S)-3-Methyl-2-oxopentanoic acid  (chloroplast)
   Genes: LOC103707528

18. N2-Acetyl-L-ornithine:L-glutamate N-acetyltransferase, EC 2.3.1.35
   Glutamate + H+, proton + N-Acetylornithine => L-Ornithine + N-Acetyl-L-glutamate  (chloroplast)
   Genes: LOC103720013

19. acetyl-CoA:L-glutamate N-acetyltransferase, EC 2.3.1.1
   [FA0705] CoA 2:0 [Acetyl coenzyme A] + Glutamate + H+, proton <=> CoA + N-Acetyl-L-glutamate  (chloroplast)
   Genes: LOC103720013

20. N2-Acetyl-L-ornithine:2-oxoglutarate aminotransferase, EC 2.6.1.11
   alpha-Ketoglutarate, 2-Oxoglutarate + H+, proton + N-Acetylornithine <=> Glutamate + N-Acetyl-L-glutamate 5-semialdehyde  (chloroplast)
   Genes: LOC103706700

21. (S)-3-methyl-2-oxopentanoate:NAD+ 2-oxidoreductase (CoA-methylbutanoylating), EC 1.2.1.25
   NAD+ + CoA + 3 H+, proton + (S)-3-Methyl-2-oxopentanoic acid <=> NADH + CO2, carbon dioxide + (S)-2-Methylbutanoyl-CoA  (chloroplast)
   Genes: lcl_NC_052405.1_prot_XP_008808485.1_1015 or lcl_NC_052405.1_prot_XP_008808486.1_1016 or lcl_NC_052405.1_prot_XP_008808490.1_1017 or lcl_NC_052405.1_prot_XP_026665584.1_1008 or lcl_NC_052405.1_prot_XP_026665585.1_1009 or lcl_NC_052405.1_prot_XP_026665586.1_1010 or lcl_NC_052405.1_prot_XP_026665587.1_1011 or lcl_NC_052405.1_prot_XP_026665588.1_1012 or lcl_NC_052405.1_prot_XP_026665589.1_1013 or lcl_NC_052405.1_prot_XP_026665590.1_1014 or rbcL_GeneID:8890518_ribulose
   Note: Evidence and GPR from Uniprot or BRENDA

22. (2R,3S)-3-methylmalate:NAD+ oxidoreductase, EC 1.1.1.85
   NADH + CO2, carbon dioxide + 2 H+, proton + 2-Oxobutanoate <=> NAD+ + D-erythro-3-Methylmalate  (chloroplast)
   Genes: LOC103714417

23. acetyl-CoA:3-methyl-2-oxobutanoate C-acetyltransferase (thioester-hydrolysing, carboxymethyl-forming);, EC 2.3.3.13
   H2O, water + [FA0705] CoA 2:0 [Acetyl coenzyme A] + 3-Methyl-2-oxobutanoate => CoA + H+, proton + alpha-Isopropylmalate  (chloroplast)
   Genes: LOC103705082

24. Isocitrate:NADP+ oxidoreductase, EC 1.1.1.42
   NADP+ + 2 H+, proton + Isocitrate <=> NADPH + Oxalosuccinate  (chloroplast)
   Genes: LOC103723130 or lcl_NC_052395.1_prot_XP_008798438.2_272 or lcl_NC_052399.1_prot_XP_026658762.1_1887 or lcl_NC_052406.1_prot_XP_008812172.2_1224

25. 2-Isopropylmalate hydro-lyase, EC 4.2.1.33
   2 H+, proton + alpha-Isopropylmalate <=> H2O, water + 2-Isopropylmaleate  (chloroplast)
   Genes: At2g43090 and (lcl_NC_052393.1_prot_XP_038979720.1_2433 or lcl_NC_052393.1_prot_XP_038979721.1_2434 or lcl_NC_052393.1_prot_XP_038979722.1_2435 or lcl_NC_052393.1_prot_XP_038979723.1_2436)

26. acetyl-CoA:oxaloacetate C-acetyltransferase (thioester-hydrolysing), EC 2.3.3.1, 2.3.3.3, 2.3.3.5, 2.3.3.16
   H2O, water + [FA0705] CoA 2:0 [Acetyl coenzyme A] + Oxaloacetate => CoA + H+, proton + Citrate  (chloroplast)
   Genes: lcl_NC_052392.1_prot_XP_008805457.1_1325 or lcl_NC_052392.1_prot_XP_008805458.1_1326 or lcl_NC_052392.1_prot_XP_038983972.1_1327 or lcl_NC_052398.1_prot_XP_008782846.2_612 or lcl_NC_052398.1_prot_XP_008782847.2_615 or lcl_NC_052398.1_prot_XP_008782848.2_613 or lcl_NC_052398.1_prot_XP_008782849.2_614 or lcl_NC_052398.1_prot_XP_026658477.2_616

27. 3-Isopropylmalate hydro-lyase, EC 4.2.1.33
   2 H+, proton + (2R,3S)-3-Isopropylmalate <=> H2O, water + 2-Isopropylmaleate  (chloroplast)
   Genes: At2g43090 and (lcl_NC_052393.1_prot_XP_038979720.1_2433 or lcl_NC_052393.1_prot_XP_038979721.1_2434 or lcl_NC_052393.1_prot_XP_038979722.1_2435 or lcl_NC_052393.1_prot_XP_038979723.1_2436)

28. citrate hydro-lyase (cis-aconitate-forming), EC 4.2.1.3
   Citrate <=> H2O, water + cis-Aconitate  (chloroplast)
   Genes: LOC103703821 or LOC103717623 or lcl_NC_052393.1_prot_XP_008800034.2_2525 or lcl_NC_052395.1_prot_XP_008804304.2_1987 or lcl_NC_052396.1_prot_XP_038982773.1_1269

29. isocitrate hydro-lyase (cis-aconitate-forming), EC 4.2.1.3
   Isocitrate <=> H2O, water + cis-Aconitate  (chloroplast)
   Genes: LOC103703821 or LOC103717623 or lcl_NC_052393.1_prot_XP_008800034.2_2525 or lcl_NC_052395.1_prot_XP_008804304.2_1987 or lcl_NC_052396.1_prot_XP_038982773.1_1269

30. (R)-2,3-Dihydroxy-3-methylbutanoate hydro-lyase, EC 4.2.1.9
   (R)-2,3-dihydroxy-3-methylbutanoate <=> H2O, water + 3-Methyl-2-oxobutanoate  (chloroplast)
   Genes: LOC103698595 or lcl_NC_052409.1_prot_XP_008778852.2_352

31. 2-methylmaleate hydratase;, EC 4.2.1.35
   H2O, water + 2-Methylmaleate => D-erythro-3-Methylmalate  (chloroplast)
   Genes: lcl_NC_052393.1_prot_XP_038979720.1_2433 or lcl_NC_052393.1_prot_XP_038979721.1_2434 or lcl_NC_052393.1_prot_XP_038979722.1_2435 or lcl_NC_052393.1_prot_XP_038979723.1_2436 or lcl_NC_052393.1_prot_XP_038979724.1_2437 or lcl_NC_052393.1_prot_XP_038979725.1_2438
   Note: Evidence and GPR from Uniprot or BRENDA

32. rxn05109, EC 2.3.3.21
   H2O, water + Pyruvate + [FA0705] CoA 2:0 [Acetyl coenzyme A] + H+, proton => CoA + (R)-2-Methylmalate  (chloroplast)
   Genes: unknown gene
   Note: Evidence and GPR from Uniprot or BRENDA

33. (R)-2-methylmalate hydro-lyase (2-methylmaleate-forming), EC 4.2.1.35
   (R)-2-Methylmalate => H2O, water + 2-Methylmaleate  (chloroplast)
   Genes: lcl_NC_052393.1_prot_XP_038979720.1_2433 or lcl_NC_052393.1_prot_XP_038979721.1_2434 or lcl_NC_052393.1_prot_XP_038979722.1_2435 or lcl_NC_052393.1_prot_XP_038979723.1_2436 or lcl_NC_052393.1_prot_XP_038979724.1_2437 or lcl_NC_052393.1_prot_XP_038979725.1_2438
   Note: Evidence and GPR from Uniprot or BRENDA

34. N2-acetyl-L-ornithine amidohydrolase, EC 3.5.1.14, 3.5.1.16
   H2O, water + N-Acetylornithine => Acetate + L-Ornithine + H+, proton  (chloroplast)
   Genes: Potri.001G143200 or Potri.003G091100
   Note: Evidence and GPR from Uniprot or BRENDA

35. (2R,3S)-3-isopropylmalate:NAD+ oxidoreductase, EC 1.1.1.85
   NAD+ + H+, proton + (2R,3S)-3-Isopropylmalate => NADH + (2S)-2-Isopropyl-3-oxosuccinate  (chloroplast)
   Genes: LOC103714417

36. 2-Oxo-4-methyl-3-carboxypentanoate decarboxylation, EC 1.1.1.85
   (2S)-2-Isopropyl-3-oxosuccinate => CO2, carbon dioxide + H+, proton + 4-Methyl-2-oxopentanoate  (chloroplast)
   Genes: LOC103714417

37. (R)-2,3-Dihydroxy-3-methylbutanoate:NADP+ oxidoreductase (isomerizing), EC 1.1.1.86
   NADP+ + (R)-2,3-dihydroxy-3-methylbutanoate <=> NADPH + H+, proton + 3-Hydroxy-3-methyl-2-oxobutanoic acid  (chloroplast)
   Genes: LOC103704393 or lcl_NC_052400.1_prot_XP_008785919.2_1717

38. 2-oxoadipate dehydrogenase complex, EC 1.2.1.-
   NAD+ + CoA + 3 H+, proton + 2-Oxoadipate => NADH + CO2, carbon dioxide + Glutaryl-CoA  (chloroplast)
   Genes: lcl_NC_052392.1_prot_XP_038980646.1_423
   Note: Imported from aragem model, gpr from Uniprot

39. 4-methyl-2-oxopentanoate:NAD+ oxidoreductase (CoA-mehtylpropanoylating), EC 1.2.1.25
   NAD+ + CoA + 4-Methyl-2-oxopentanoate => NADH + CO2, carbon dioxide + 3-Methylbutanoyl-CoA  (chloroplast)
   Genes: Potri.T029700 or Potri.010G011300 or Potri.005G185400 or Potri.008G219650 or Potri.008G219700 or Potri.005G064000 or Potri.008G100800
   Note: Evidence and GPR from Uniprot or BRENDA

40. 3-methyl-2-oxobutanoate:NAD+ oxidoreductase (CoA-mehtylpropanoylating), EC 1.2.1.25
   NAD+ + CoA + 3-Methyl-2-oxobutanoate => NADH + CO2, carbon dioxide + 2-Methylpropanoyl-CoA  (chloroplast)
   Genes: lcl_NC_052405.1_prot_XP_008808485.1_1015 or lcl_NC_052405.1_prot_XP_008808486.1_1016 or lcl_NC_052405.1_prot_XP_008808490.1_1017 or lcl_NC_052405.1_prot_XP_026665584.1_1008 or lcl_NC_052405.1_prot_XP_026665585.1_1009 or lcl_NC_052405.1_prot_XP_026665586.1_1010 or lcl_NC_052405.1_prot_XP_026665587.1_1011 or lcl_NC_052405.1_prot_XP_026665588.1_1012 or lcl_NC_052405.1_prot_XP_026665589.1_1013 or lcl_NC_052405.1_prot_XP_026665590.1_1014
   Note: Evidence and GPR from Uniprot or BRENDA

41. citrate hydroxymutase, EC 4.2.1.3
   Citrate <=> Isocitrate  (chloroplast)
   Genes: LOC103703821 or LOC103717623 or lcl_NC_052393.1_prot_XP_008800034.2_2525 or lcl_NC_052395.1_prot_XP_008804304.2_1987 or lcl_NC_052396.1_prot_XP_038982773.1_1269

42. (2R,3S)-3-isopropylmalate hydro-lyase (2-isopropylmaleate-forming), EC 4.2.1.33
   (2R,3S)-3-Isopropylmalate <=> alpha-Isopropylmalate  (chloroplast)
   Genes: At2g43090 and (lcl_NC_052393.1_prot_XP_038979720.1_2433 or lcl_NC_052393.1_prot_XP_038979721.1_2434 or lcl_NC_052393.1_prot_XP_038979722.1_2435 or lcl_NC_052393.1_prot_XP_038979723.1_2436)

43. 2-oxoglutarate:NAD+ 2-oxidoreductase (CoA-succinylating);, EC 1.2.1.105
   NAD+ + CoA + alpha-Ketoglutarate, 2-Oxoglutarate => NADH + CO2, carbon dioxide + H+, proton + Succinyl-CoA  (chloroplast)
   Genes: lcl_NC_052392.1_prot_XP_038980306.1_342 or lcl_NC_052392.1_prot_XP_038980309.1_341 or lcl_NC_052405.1_prot_XP_038989325.1_640 or lcl_NC_052405.1_prot_XP_038989326.1_639
   Note: Evidence and GPR from Uniprot or BRENDA

44. (R)-2,3-Dihydroxy-3-methylpentanoate hydro-lyase, EC 4.2.1.9
   (R)-2,3-Dihydroxy-3-methylpentanoate => H2O, water + (S)-3-Methyl-2-oxopentanoic acid  (chloroplast)
   Genes: LOC103698595 or lcl_NC_052409.1_prot_XP_008778852.2_352

45. (2R,3S)-3-isopropylmalate:NAD+ oxidoreductase, EC 1.1.1.85
   NAD+ + (2R,3S)-3-Isopropylmalate => NADH + CO2, carbon dioxide + 4-Methyl-2-oxopentanoate  (chloroplast)
   Genes: LOC103714417

46. 2-(3'-methylthio)hexylmalate hydroxymutase, EC 4.2.1.170
   2-(6'-Methylthio)hexylmalic acid => 3-(6'-Methylthio)hexylmalic acid  (chloroplast)
   Genes: lcl_NC_052393.1_prot_XP_038979720.1_2433 or lcl_NC_052393.1_prot_XP_038979721.1_2434 or lcl_NC_052393.1_prot_XP_038979722.1_2435 or lcl_NC_052393.1_prot_XP_038979723.1_2436
   Note: Imported from aragem model, gpr from Uniprot

47. 2-(3'-methylthio)butylmalate hydroxymutase, EC 4.2.1.170
   2-(4'-Methylthio)butylmalic acid => 3-(4'-Methylthio)butylmalic acid  (chloroplast)
   Genes: lcl_NC_052393.1_prot_XP_038979720.1_2433 or lcl_NC_052393.1_prot_XP_038979721.1_2434 or lcl_NC_052393.1_prot_XP_038979722.1_2435 or lcl_NC_052393.1_prot_XP_038979723.1_2436
   Note: Imported from aragem model, gpr from Uniprot

48. 2-(3'-methylthio)heptylmalate hydroxymutase, EC 4.2.1.170
   2-(7'-Methylthio)heptylmalic acid => 3-(7'-Methylthio)heptylmalic acid  (chloroplast)
   Genes: lcl_NC_052393.1_prot_XP_038979720.1_2433 or lcl_NC_052393.1_prot_XP_038979721.1_2434 or lcl_NC_052393.1_prot_XP_038979722.1_2435 or lcl_NC_052393.1_prot_XP_038979723.1_2436
   Note: Imported from aragem model, gpr from Uniprot

49. 2-(3'-methylthio)propylmalate hydroxymutase, EC 4.2.1.170
   2-(3'-Methylthio)propylmalic acid => 3-(3'-Methylthio)propylmalic acid  (chloroplast)
   Genes: lcl_NC_052393.1_prot_XP_038979720.1_2433 or lcl_NC_052393.1_prot_XP_038979721.1_2434 or lcl_NC_052393.1_prot_XP_038979722.1_2435 or lcl_NC_052393.1_prot_XP_038979723.1_2436
   Note: Imported from aragem model, gpr from Uniprot

50. 2-(3'-methylthio)pentylmalate hydroxymutase, EC 4.2.1.170
   2-(5'-Methylthio)pentylmalic acid => 3-(5'-Methylthio)pentylmalic acid  (chloroplast)
   Genes: lcl_NC_052393.1_prot_XP_038979720.1_2433 or lcl_NC_052393.1_prot_XP_038979721.1_2434 or lcl_NC_052393.1_prot_XP_038979722.1_2435 or lcl_NC_052393.1_prot_XP_038979723.1_2436
   Note: Imported from aragem model, gpr from Uniprot

51. tetrahomomethionine:2-oxo-acid aminotransferase, EC 2.6.1.-
   2-Oxo-8-methylthiooctanoic acid + L-Amino acid => 2-Oxo acid + Tetrahomomethionine  (chloroplast)
   Genes: lcl_NC_052392.1_prot_XP_008784801.2_1236
   Note: Imported from aragem model, gpr from Uniprot